Pathway: Nucleotide metabolism - Mycobacterium marseillense
KEGG pathway mmal01232
Organism: Mycobacterium marseillense (Prokaryotes > Bacteria > Actinomycetota > Mycobacterium)
The steps and any description are KEGG's general ones. This genome's genes are matched to them by orthology.
Class: Pathway map

## Deoxyribonucleotide biosynthesis, ADP/GDP/CDP/UDP => dATP/dGTP/dCTP/dUTP (module M00053, complete in this genome)
1) ADP => dADP. dADP + Thioredoxin disulfide + H2O <=> Thioredoxin + ADP (R02017, EC 1.17.4.1). Catalysed by ribonucleoside-diphosphate reductase alpha chain: CKJ54_17800; ribonucleoside-diphosphate reductase beta chain: nrdF (CKJ54_17755), nrdF (CKJ54_21835), CKJ54_23110.
2) dADP <=> dATP. ATP + dADP <=> ADP + dATP (R01137, EC 2.7.4.6). Catalysed by nucleoside-diphosphate kinase: CKJ54_07675.
3) New starting compound: GDP => dGDP. dGDP + Thioredoxin disulfide + H2O <=> GDP + Thioredoxin (R02019, EC 1.17.4.1). Catalysed by ribonucleoside-diphosphate reductase alpha chain: CKJ54_17800; ribonucleoside-diphosphate reductase beta chain: nrdF, CKJ54_23110.
4) dGDP <=> dGTP. ATP + dGDP <=> ADP + dGTP (R01857, EC 2.7.4.6). Catalysed by nucleoside-diphosphate kinase: CKJ54_07675.
5) New starting compound: CDP => dCDP. dCDP + Thioredoxin disulfide + H2O <=> Thioredoxin + CDP (R02024, EC 1.17.4.1). Catalysed by ribonucleoside-diphosphate reductase alpha chain: CKJ54_17800; ribonucleoside-diphosphate reductase beta chain: nrdF, CKJ54_23110.
6) dCDP <=> dCTP. ATP + dCDP <=> ADP + dCTP (R02326, EC 2.7.4.6). Catalysed by nucleoside-diphosphate kinase: CKJ54_07675.
7) New starting compound: UDP <=> dUDP. dUDP + Thioredoxin disulfide + H2O <=> Thioredoxin + UDP (R02018, EC 1.17.4.1). Catalysed by ribonucleoside-diphosphate reductase alpha chain: CKJ54_17800; ribonucleoside-diphosphate reductase beta chain: nrdF, CKJ54_23110.
8) dUDP <=> dUTP. ATP + dUDP <=> ADP + dUTP (R02331, EC 2.7.4.6). Catalysed by nucleoside-diphosphate kinase: CKJ54_07675.

## Pyrimidine deoxyribonucleotide biosynthesis, UDP => dTTP (module M00938, complete in this genome)
1) UDP <=> dUDP. Reaction R02018 (CKJ54_17800, nrdF, CKJ54_23110), as in step 7 of module M00053.
2) dUDP <=> dUTP. Reaction R02331 (CKJ54_07675), as in step 8 of module M00053.
3) dUTP => dUMP. dUTP + H2O <=> dUMP + Diphosphate (R02100, EC 3.6.1.23). Catalysed by dUTP diphosphatase: CKJ54_15985.
4) dUMP => dTMP. dUMP + 5,10-Methylenetetrahydrofolate <=> Dihydrofolate + dTMP (R02101, EC 2.1.1.45). Catalysed by thymidylate synthase: CKJ54_16290. Alternatively: 5,10-Methylenetetrahydrofolate + dUMP + NADPH + H+ <=> Tetrahydrofolate + dTMP + NADP+ (R06613, EC 2.1.1.148). Catalysed by thymidylate synthase (FAD): thyX (CKJ54_16260).
5) dTMP => dTDP. ATP + dTMP <=> ADP + dTDP (R02094, EC 2.7.4.9). Catalysed by dTMP kinase: CKJ54_19400.
6) dTDP <=> dTTP. ATP + dTDP <=> ADP + dTTP (R02093, EC 2.7.4.6). Catalysed by nucleoside-diphosphate kinase: CKJ54_07675.

## Guanine ribonucleotide biosynthesis, IMP => GDP,GTP (module M00050, complete in this genome)
1) IMP => Xanthosine 5'-phosphate. IMP + NAD+ + H2O <=> Xanthosine 5'-phosphate + NADH + H+ (R01130, EC 1.1.1.205). Catalysed by IMP dehydrogenase: CKJ54_20215, CKJ54_20220.
2) Xanthosine 5'-phosphate => GMP. ATP + Xanthosine 5'-phosphate + Ammonia <=> AMP + Diphosphate + GMP (R01230, EC 6.3.5.2). Catalysed by GMP synthase (glutamine-hydrolysing): CKJ54_20155. Alternatively: ATP + Xanthosine 5'-phosphate + L-Glutamine + H2O <=> AMP + Diphosphate + GMP + L-Glutamate (R01231, EC 6.3.5.2). Catalysed by GMP synthase (glutamine-hydrolysing): CKJ54_20155.
3) GMP <=> GDP. ATP + GMP <=> ADP + GDP (R00332, EC 2.7.4.8). Catalysed by guanylate kinase: CKJ54_15035.
4) GDP <=> GTP. ATP + GDP <=> ADP + GTP (R00330, EC 2.7.4.6). Catalysed by nucleoside-diphosphate kinase: CKJ54_07675.

## Pyrimidine ribonucleotide biosynthesis, UMP => UDP/UTP,CDP/CTP (module M00052, complete in this genome)
1) UMP <=> UDP. ATP + UMP <=> ADP + UDP (R00158, EC 2.7.4.22). Catalysed by uridylate kinase: CKJ54_16840.
2) UDP <=> UTP. ATP + UDP <=> ADP + UTP (R00156, EC 2.7.4.6). Catalysed by nucleoside-diphosphate kinase: CKJ54_07675.
3) UTP => CTP. ATP + UTP + Ammonia <=> ADP + Orthophosphate + CTP (R00571, EC 6.3.4.2). Catalysed by CTP synthase: CKJ54_13330. Alternatively: ATP + UTP + L-Glutamine + H2O <=> ADP + Orthophosphate + CTP + L-Glutamate (R00573, EC 6.3.4.2). Catalysed by CTP synthase: CKJ54_13330.
4) CTP <=> CDP. ATP + CDP <=> ADP + CTP (R00570, EC 2.7.4.6). Catalysed by nucleoside-diphosphate kinase: CKJ54_07675.

## Adenine ribonucleotide biosynthesis, IMP => ADP,ATP (module M00049, complete in this genome)
1) IMP => N6-(1,2-Dicarboxyethyl)-AMP. GTP + IMP + L-Aspartate <=> GDP + Orthophosphate + N6-(1,2-Dicarboxyethyl)-AMP (R01135, EC 6.3.4.4). Catalysed by adenylosuccinate synthase: CKJ54_22290.
2) N6-(1,2-Dicarboxyethyl)-AMP => AMP. N6-(1,2-Dicarboxyethyl)-AMP <=> Fumarate + AMP (R01083, EC 4.3.2.2). Catalysed by adenylosuccinate lyase: CKJ54_03015.
3) AMP <=> ADP. ATP + AMP <=> 2 ADP (R00127, EC 2.7.4.3). Catalysed by adenylate kinase: CKJ54_20565.
4) ADP <=> ATP. ATP + NDP <=> ADP + Nucleoside triphosphate (R00331, EC 2.7.4.6). Catalysed by nucleoside-diphosphate kinase: CKJ54_07675.

## Further reactions
Adenosine => Inosine. Adenosine + H2O <=> Inosine + Ammonia (R01560, EC 3.5.4.4). Catalysed by adenosine deaminase: CKJ54_19875; purine-nucleoside/S-methyl-5'-thioadenosine phosphorylase / adenosine deaminase: CKJ54_10295.
Inosine <=> Hypoxanthine. Inosine + Orthophosphate <=> Hypoxanthine + alpha-D-Ribose 1-phosphate (R01863, EC 2.4.2.1). Catalysed by purine-nucleoside phosphorylase: CKJ54_19820; purine-nucleoside/S-methyl-5'-thioadenosine phosphorylase / adenosine deaminase: CKJ54_10295.
Guanosine <=> Guanine. Guanosine + Orthophosphate <=> Guanine + alpha-D-Ribose 1-phosphate (R02147, EC 2.4.2.1). Catalysed by purine-nucleoside phosphorylase: CKJ54_19820; purine-nucleoside/S-methyl-5'-thioadenosine phosphorylase / adenosine deaminase: CKJ54_10295.
Adenine <=> AMP. AMP + Diphosphate <=> Adenine + 5-Phospho-alpha-D-ribose 1-diphosphate (R00190, EC 2.4.2.7). Catalysed by adenine phosphoribosyltransferase: CKJ54_15375.
Hypoxanthine => IMP. IMP + Diphosphate <=> Hypoxanthine + 5-Phospho-alpha-D-ribose 1-diphosphate (R01132, EC 2.4.2.8). Catalysed by hypoxanthine phosphoribosyltransferase: hpt (CKJ54_02150).
GMP => IMP. IMP + Ammonia + NADP+ <=> GMP + NADPH + H+ (R01134, EC 1.7.1.7). Catalysed by GMP reductase: CKJ54_12250.
dGTP => Deoxyguanosine. dGTP + H2O <=> Deoxyguanosine + Triphosphate (R01856, EC 3.1.5.1). Catalysed by dGTPase: CKJ54_08815.
Deoxyguanosine <=> Guanine. Deoxyguanosine + Orthophosphate <=> Guanine + 2-Deoxy-D-ribose 1-phosphate (R01969, EC 2.4.2.1). Catalysed by purine-nucleoside phosphorylase: CKJ54_19820.
Guanine => GMP. GMP + Diphosphate <=> Guanine + 5-Phospho-alpha-D-ribose 1-diphosphate (R01229, EC 2.4.2.8). Catalysed by hypoxanthine phosphoribosyltransferase: hpt.
dGMP <=> dGDP. ATP + dGMP <=> ADP + dGDP (R02090, EC 2.7.4.8). Catalysed by guanylate kinase: CKJ54_15035.
Cytosine => Uracil. Cytosine + H2O <=> Uracil + Ammonia (R00974, EC 3.5.4.1). Catalysed by cytosine/creatinine deaminase: CKJ54_09705.
Uracil => UMP. UMP + Diphosphate <=> Uracil + 5-Phospho-alpha-D-ribose 1-diphosphate (R00966, EC 2.4.2.9). Catalysed by uracil phosphoribosyltransferase: CKJ54_19830; pyrimidine operon attenuation protein / uracil phosphoribosyltransferase: CKJ54_15080.
CMP <=> CDP. ATP + CMP <=> ADP + CDP (R00512, EC 2.7.4.25). Catalysed by CMP/dCMP kinase: CKJ54_13290.
Cytidine => Uridine. Cytidine + H2O <=> Uridine + Ammonia (R01878, EC 3.5.4.5). Catalysed by cytidine deaminase: CKJ54_19885.
dUMP => dUDP. ATP + dUMP <=> ADP + dUDP (R02098, EC 2.7.4.9). Catalysed by dTMP kinase: CKJ54_19400.
dCMP <=> dCDP. ATP + dCMP <=> ADP + dCDP (R01665, EC 2.7.4.25). Catalysed by CMP/dCMP kinase: CKJ54_13290.
Deoxycytidine => Deoxyuridine. Deoxycytidine + H2O <=> Deoxyuridine + Ammonia (R02485, EC 3.5.4.5). Catalysed by cytidine deaminase: CKJ54_19885.
dCTP => dUTP. dCTP + H2O <=> dUTP + Ammonia (R02325, EC 3.5.4.13). Catalysed by dCTP deaminase: CKJ54_22510.
Thymidine <=> Thymine. Thymidine + Orthophosphate <=> Thymine + 2-Deoxy-D-ribose 1-phosphate (R01570, EC 2.4.2.4). Catalysed by thymidine phosphorylase: CKJ54_19880.
dTTP => dTMP. dTTP + H2O <=> dTMP + Diphosphate (R11323, EC 3.6.1.9, 3.6.1.-). Catalysed by nucleoside triphosphate diphosphatase: CKJ54_05175; nucleoside triphosphate pyrophosphatase: CKJ54_19655.
Inosine => Hypoxanthine. Inosine + H2O <=> Hypoxanthine + D-Ribose (R01770, EC 3.2.2.1). Catalysed by purine nucleosidase: CKJ54_20105.
Adenosine <=> AMP. ATP + Adenosine <=> ADP + AMP (R00185, EC 2.7.1.20). Catalysed by adenosine kinase: CKJ54_10050.
Adenosine => Adenine. Adenosine + H2O <=> Adenine + D-Ribose (R01245, EC 3.2.2.1). Catalysed by purine nucleosidase: CKJ54_20105.
Adenosine <=> Adenine. Adenosine + Orthophosphate <=> Adenine + alpha-D-Ribose 1-phosphate (R01561, EC 2.4.2.1). Catalysed by purine-nucleoside phosphorylase: CKJ54_19820; purine-nucleoside/S-methyl-5'-thioadenosine phosphorylase / adenosine deaminase: CKJ54_10295.
Xanthine => Xanthosine 5'-phosphate. Xanthosine 5'-phosphate + Diphosphate <=> Xanthine + 5-Phospho-alpha-D-ribose 1-diphosphate (R02142, EC 2.4.2.8). Catalysed by hypoxanthine phosphoribosyltransferase: hpt.
Xanthosine => Xanthine. Xanthosine + H2O <=> Xanthine + D-Ribose (R02143, EC 3.2.2.1). Catalysed by purine nucleosidase: CKJ54_20105.
Xanthosine <=> Xanthine. Xanthosine + Orthophosphate <=> Xanthine + alpha-D-Ribose 1-phosphate (R02297, EC 2.4.2.1). Catalysed by purine-nucleoside phosphorylase: CKJ54_19820.
ATP => AMP. ATP + H2O <=> AMP + Diphosphate (R00087, EC 3.6.1.9). Catalysed by nucleoside triphosphate diphosphatase: CKJ54_05175.
GTP => GMP. GTP + H2O <=> GMP + Diphosphate (R00426, EC 3.6.1.9). Catalysed by nucleoside triphosphate diphosphatase: CKJ54_05175.
UTP => UMP. UTP + H2O <=> UMP + Diphosphate (R00662, EC 3.6.1.9, 3.6.1.-). Catalysed by nucleoside triphosphate diphosphatase: CKJ54_05175; nucleoside triphosphate pyrophosphatase: CKJ54_19655.
CTP => CMP. CTP + H2O <=> CMP + Diphosphate (R00515, EC 3.6.1.9, 3.6.1.-). Catalysed by nucleoside triphosphate diphosphatase: CKJ54_05175; nucleoside triphosphate pyrophosphatase: CKJ54_19655.
Guanosine => Guanine. Guanosine + H2O <=> Guanine + D-Ribose (R01677, EC 3.2.2.1). Catalysed by purine nucleosidase: CKJ54_20105.
XTP => Xanthosine 5'-phosphate. XTP + H2O <=> Xanthosine 5'-phosphate + Diphosphate (R02720, EC 3.6.1.66). Catalysed by XTP/dITP diphosphohydrolase: rdgB (CKJ54_06860).
dIDP <=> dITP. ATP + dIDP <=> ADP + dITP (R03530, EC 2.7.4.6). Catalysed by nucleoside-diphosphate kinase: CKJ54_07675.
dITP => 2'-Deoxyinosine 5'-phosphate. dITP + H2O <=> 2'-Deoxyinosine 5'-phosphate + Diphosphate (R03531, EC 3.6.1.66). Catalysed by XTP/dITP diphosphohydrolase: rdgB.
Deoxyinosine <=> Hypoxanthine. Deoxyinosine + Orthophosphate <=> Hypoxanthine + 2-Deoxy-D-ribose 1-phosphate (R02748, EC 2.4.2.1). Catalysed by purine-nucleoside phosphorylase: CKJ54_19820.
IDP <=> ITP. ATP + IDP <=> ADP + ITP (R00722, EC 2.7.4.6). Catalysed by nucleoside-diphosphate kinase: CKJ54_07675.
dAMP <=> dADP. ATP + dAMP <=> ADP + dADP (R01547, EC 2.7.4.3). Catalysed by adenylate kinase: CKJ54_20565.
Deoxyadenosine => Deoxyinosine. Deoxyadenosine + H2O <=> Deoxyinosine + Ammonia (R02556, EC 3.5.4.4). Catalysed by adenosine deaminase: CKJ54_19875.
Deoxyadenosine <=> Adenine. Deoxyadenosine + Orthophosphate <=> Adenine + 2-Deoxy-D-ribose 1-phosphate (R02557, EC 2.4.2.1). Catalysed by purine-nucleoside phosphorylase: CKJ54_19820.

## Modules complete in this genome
Adenine ribonucleotide biosynthesis, IMP => ADP,ATP (M00049)
Guanine ribonucleotide biosynthesis, IMP => GDP,GTP (M00050)
Pyrimidine ribonucleotide biosynthesis, UMP => UDP/UTP,CDP/CTP (M00052)
Deoxyribonucleotide biosynthesis, ADP/GDP/CDP/UDP => dATP/dGTP/dCTP/dUTP (M00053)
Pyrimidine deoxyribonucleotide biosynthesis, UDP => dTTP (M00938)
